# Metabolic pathways - Legionella oakridgensis (part 6 of 6)
KEGG pathway lok01100
Organism: Legionella oakridgensis (Prokaryotes > Bacteria > other Gammaproteobacteria > Legionella)
The steps and any description are KEGG's general ones. This genome's genes are matched to them by orthology.

Further reactions
* Formate <=> CO2. Formate + NAD+ <=> H+ + CO2 + NADH (R00519, EC 1.17.1.9). Catalysed by formate dehydrogenase major subunit: Loa_02721.
* D-Arginine <=> 5-Guanidino-2-oxopentanoate. D-Arginine + 2-Oxo acid <=> 5-Guanidino-2-oxopentanoate + D-Amino acid (R02924, EC 2.6.1.21). Catalysed by D-alanine transaminase: ala.
* Indole <=> L-Tryptophan. L-Serine + Indole <=> L-Tryptophan + H2O (R00674, EC 4.2.1.20). Catalysed by tryptophan synthase alpha chain: Loa_01956; tryptophan synthase beta chain: Loa_01957.
* Pyridoxal phosphate <=> Pyridoxamine phosphate. Pyridoxamine phosphate + H2O + Oxygen <=> Pyridoxal phosphate + Ammonia + Hydrogen peroxide (R00277, EC 1.4.3.5). Catalysed by pyridoxamine 5'-phosphate oxidase: pdxH, Loa_02065.
* D-Glucono-1,5-lactone <=> beta-D-Glucose. beta-D-Glucose + NAD+ <=> D-Glucono-1,5-lactone + NADH + H+ (R01520, EC 1.1.1.47). Catalysed by glucose 1-dehydrogenase: Loa_02537.
* D-Glucono-1,5-lactone <=> beta-D-Glucose. beta-D-Glucose + NADP+ <=> D-Glucono-1,5-lactone + NADPH + H+ (R01521, EC 1.1.1.47). Catalysed by glucose 1-dehydrogenase: Loa_02537.
* 2-Dehydro-3-deoxy-D-gluconate <=> (4S)-4,6-Dihydroxy-2,5-dioxohexanoate. 2-Dehydro-3-deoxy-D-gluconate + NAD+ <=> (4S)-4,6-Dihydroxy-2,5-dioxohexanoate + NADH + H+ (R01542, EC 1.1.1.127). Catalysed by 2-dehydro-3-deoxy-D-gluconate 5-dehydrogenase: Loa_01547.
* O-Phospho-L-serine <=> L-Cysteine. O-Phospho-L-serine + Hydrogen sulfide <=> L-Cysteine + Orthophosphate (R07274, EC 2.5.1.47). Catalysed by cysteine synthase: Loa_00120.
* Thiamine <=> 5-(2-Hydroxyethyl)-4-methylthiazole + 4-Amino-5-hydroxymethyl-2-methylpyrimidine. Thiamine + H2O <=> 4-Amino-5-hydroxymethyl-2-methylpyrimidine + 5-(2-Hydroxyethyl)-4-methylthiazole + H+ (R02133, EC 3.5.99.2). Catalysed by thiaminase (transcriptional activator TenA): Loa_01485.
* 4-Amino-5-aminomethyl-2-methylpyrimidine <=> 4-Amino-5-hydroxymethyl-2-methylpyrimidine. 4-Amino-5-aminomethyl-2-methylpyrimidine + H2O <=> 4-Amino-5-hydroxymethyl-2-methylpyrimidine + Ammonia (R09993, EC 3.5.99.2). Catalysed by thiaminase (transcriptional activator TenA): Loa_01485.
* Tryptamine <=> Indole-3-acetaldehyde. Tryptamine + H2O + Oxygen <=> Indole-3-acetaldehyde + Ammonia + Hydrogen peroxide (R02173, EC 1.4.3.4). Catalysed by monoamine oxidase: Loa_00117.
* Thymine <=> Thymidine. Thymidine + Orthophosphate <=> Thymine + 2-Deoxy-D-ribose 1-phosphate (R01570, EC 2.4.2.4). Catalysed by thymidine phosphorylase: Loa_01300.
* dTTP <=> dTMP. dTTP + H2O <=> dTMP + Diphosphate (R11323, EC 3.6.1.-). Catalysed by nucleoside triphosphate pyrophosphatase: maf.
* Thymidine <=> dTMP. dTMP + H2O <=> Thymidine + Orthophosphate (R01569, EC 3.1.3.5). Catalysed by 5'/3'-nucleotidase: surE.
* 7,8-Diaminononanoate <=> 8-Amino-7-(carboxyamino)nonanoate. 7,8-Diaminononanoate + CO2 <=> 8-Amino-7-(carboxyamino)nonanoate (R12933, EC 6.3.3.3). Catalysed by dethiobiotin synthetase: Loa_01851.
* 3-Hydroxypimeloyl-CoA <=> 3-Oxopimeloyl-CoA. 3-Hydroxypimeloyl-CoA + NAD+ <=> 3-Oxopimeloyl-CoA + NADH + H+ (R05305, EC 1.1.1.35). Catalysed by 3-hydroxyacyl-CoA dehydrogenase / enoyl-CoA hydratase / 3-hydroxybutyryl-CoA epimerase: fadB; 3-hydroxyacyl-CoA dehydrogenase: Loa_01631.
* 3-Oxopimeloyl-CoA <=> Glutaryl-CoA. 3-Oxopimeloyl-CoA + CoA <=> Glutaryl-CoA + Acetyl-CoA (R05586, EC 2.3.1.16). Catalysed by acetyl-CoA acyltransferase: Loa_01629.
* Biotin <=> Biotinyl-5'-AMP. ATP + Biotin <=> Diphosphate + Biotinyl-5'-AMP (R01074, EC 6.3.4.15). Catalysed by BirA family transcriptional regulator, biotin operon repressor / biotin---[acetyl-CoA-carboxylase] ligase: birA (Loa_01098).
* Biotinyl-5'-AMP <=> Holo-[carboxylase]. Biotinyl-5'-AMP + Apo-[carboxylase] <=> AMP + Holo-[carboxylase] (R05145, EC 6.3.4.15). Catalysed by BirA family transcriptional regulator, biotin operon repressor / biotin---[acetyl-CoA-carboxylase] ligase: birA.
* HCO3- <=> CO2. HCO3- + H+ <=> CO2 + H2O (R10092, EC 4.2.1.1). Catalysed by carbonic anhydrase: Loa_00988, Loa_02551.
* 7,8-Dihydrobiopterin <=> Biopterin. 7,8-Dihydrobiopterin + NADP+ <=> Biopterin + NADPH + H+ (R12644, EC 1.5.1.33). Catalysed by pteridine reductase: Loa_02936.
* Tetrahydrobiopterin <=> Biopterin. Tetrahydrobiopterin + 2 NADP+ <=> Biopterin + 2 NADPH + 2 H+ (R01812, EC 1.5.1.33). Catalysed by pteridine reductase: Loa_02936.
* Tetrahydrobiopterin <=> 4a-Hydroxytetrahydrobiopterin. L-Phenylalanine + Tetrahydrobiopterin + Oxygen <=> L-Tyrosine + 4a-Hydroxytetrahydrobiopterin (R07211, EC 1.14.16.1). Catalysed by phenylalanine-4-hydroxylase: Loa_00825.
* 4a-Hydroxytetrahydrobiopterin <=> Dihydrobiopterin. 4a-Hydroxytetrahydrobiopterin <=> Dihydrobiopterin + H2O (R04734, EC 4.2.1.96). Catalysed by 4a-hydroxytetrahydrobiopterin dehydratase: Loa_01062.
* Tetrahydrobiopterin <=> 7,8-Dihydrobiopterin. Tetrahydrobiopterin + NADP+ <=> 7,8-Dihydrobiopterin + NADPH + H+ (R11765, EC 1.5.1.33). Catalysed by pteridine reductase: Loa_02936.
* Tyramine <=> 4-Hydroxyphenylacetaldehyde. Tyramine + H2O + Oxygen <=> 4-Hydroxyphenylacetaldehyde + Ammonia + Hydrogen peroxide (R02382, EC 1.4.3.4). Catalysed by monoamine oxidase: Loa_00117.
* Reduced FMN <=> Prenylated FMNH2. Dimethylallyl phosphate + Reduced FMN <=> Prenylated FMNH2 + Orthophosphate (R11225, EC 2.5.1.129). Catalysed by flavin prenyltransferase: Loa_02928.
* Dopamine <=> 3,4-Dihydroxyphenylacetaldehyde. Dopamine + H2O + Oxygen <=> 3,4-Dihydroxyphenylacetaldehyde + Ammonia + Hydrogen peroxide (R04300, EC 1.4.3.4). Catalysed by monoamine oxidase: Loa_00117.
* 3-Methoxytyramine <=> 3-Methoxy-4-hydroxyphenylacetaldehyde. 3-Methoxytyramine + H2O + Oxygen <=> 3-Methoxy-4-hydroxyphenylacetaldehyde + Hydrogen peroxide + Ammonia (R04890, EC 1.4.3.4). Catalysed by monoamine oxidase: Loa_00117.
* Propanoate <=> Propanoyl-CoA. ATP + Propanoate + CoA <=> AMP + Diphosphate + Propanoyl-CoA (R00925, EC 6.2.1.1). Catalysed by acetyl-CoA synthetase: Loa_02491.
* D-Tagatose 6-phosphate <=> D-Tagatose 1,6-bisphosphate. D-Tagatose 6-phosphate + ATP <=> D-Tagatose 1,6-bisphosphate + ADP (R03236, EC 2.7.1.11). Catalysed by ATP-dependent phosphofructokinase / diphosphate-dependent phosphofructokinase: pfkA.
* myo-Inositol 4-phosphate <=> myo-Inositol. myo-Inositol 4-phosphate + H2O <=> myo-Inositol + Orthophosphate (R01186, EC 3.1.3.25). Catalysed by myo-inositol-1(or 4)-monophosphatase: Loa_02135.
* Agmatine <=> N-Carbamoylputrescine. Agmatine + H2O <=> N-Carbamoylputrescine + Ammonia (R01416, EC 3.5.3.12). Catalysed by agmatine deiminase: Loa_02221.
* N-Carbamoylputrescine <=> Putrescine. N-Carbamoylputrescine + H2O <=> Putrescine + CO2 + Ammonia (R01152, EC 3.5.1.53). Catalysed by N-carbamoylputrescine amidase: Loa_02219.
* 5-Hydroxy-N-formylkynurenine <=> 5-Hydroxykynurenine. 5-Hydroxy-N-formylkynurenine + H2O <=> 5-Hydroxykynurenine + Formate (R04911, EC 3.5.1.9). Catalysed by arylformamidase: Loa_00303.
* L-Noradrenaline <=> 3,4-Dihydroxymandelaldehyde. L-Noradrenaline + H2O + Oxygen <=> 3,4-Dihydroxymandelaldehyde + Ammonia + Hydrogen peroxide (R02532, EC 1.4.3.4). Catalysed by monoamine oxidase: Loa_00117.
* 3,4-Dihydroxymandelaldehyde <=> L-Adrenaline. L-Adrenaline + H2O + Oxygen <=> 3,4-Dihydroxymandelaldehyde + Methylamine + Hydrogen peroxide (R02919, EC 1.4.3.4). Catalysed by monoamine oxidase: Loa_00117.
* L-Metanephrine <=> 3-Methoxy-4-hydroxyphenylglycolaldehyde. L-Metanephrine + H2O + Oxygen <=> 3-Methoxy-4-hydroxyphenylglycolaldehyde + Hydrogen peroxide + Methylamine (R04894, EC 1.4.3.4). Catalysed by monoamine oxidase: Loa_00117.
* L-Normetanephrine <=> 3-Methoxy-4-hydroxyphenylglycolaldehyde. L-Normetanephrine + H2O + Oxygen <=> 3-Methoxy-4-hydroxyphenylglycolaldehyde + Ammonia + Hydrogen peroxide (R04893, EC 1.4.3.4). Catalysed by monoamine oxidase: Loa_00117.
* L-Glutamate 5-semialdehyde <=> L-Glutamate. L-Glutamate 5-semialdehyde + NAD+ + H2O <=> L-Glutamate + NADH + H+ (R00245, EC 1.2.1.88). Catalysed by RHH-type transcriptional regulator, proline utilization regulon repressor / proline dehydrogenase / delta 1-pyrroline-5-carboxylate dehydrogenase: Loa_01693.
* 3'-Phosphoadenylyl sulfate <=> Adenylyl sulfate. 3'-Phosphoadenylyl sulfate + H2O <=> Adenylyl sulfate + Orthophosphate (R00508, EC 3.1.3.7). Catalysed by 3'(2'), 5'-bisphosphate nucleotidase: Loa_00067.
* sn-Glycerol 3-phosphate <=> Glycerone phosphate. sn-Glycerol 3-phosphate + NAD+ <=> Glycerone phosphate + NADH + H+ (R00842, EC 1.1.1.94). Catalysed by glycerol-3-phosphate dehydrogenase (NAD(P)+): gpsA (Loa_02257).
* sn-Glycerol 3-phosphate <=> Glycerone phosphate. sn-Glycerol 3-phosphate + NADP+ <=> Glycerone phosphate + NADPH + H+ (R00844, EC 1.1.1.94). Catalysed by glycerol-3-phosphate dehydrogenase (NAD(P)+): gpsA.
* sn-Glycerol 3-phosphate <=> Glycerol. ATP + Glycerol <=> ADP + sn-Glycerol 3-phosphate (R00847, EC 2.7.1.30). Catalysed by glycerol kinase: Loa_01800.
* sn-Glycerol 3-phosphate <=> Glycerone phosphate. sn-Glycerol 3-phosphate + FAD <=> Glycerone phosphate + FADH2 (R00848, EC 1.1.5.3). Catalysed by glycerol-3-phosphate dehydrogenase: Loa_01805.
* sn-Glycerol 3-phosphate <=> 1-Acyl-sn-glycerol 3-phosphate. Acyl phosphate + sn-Glycerol 3-phosphate <=> 1-Acyl-sn-glycerol 3-phosphate + Orthophosphate (R12241, EC 2.3.1.275). Catalysed by acyl phosphate:glycerol-3-phosphate acyltransferase: Loa_00769.
* 1,2-Diacyl-sn-glycerol <=> 1,2-Diacyl-3-alpha-D-glucosyl-sn-glycerol. UDP-glucose + 1,2-Diacyl-sn-glycerol <=> UDP + 1,2-Diacyl-3-alpha-D-glucosyl-sn-glycerol (R10850, EC 2.4.1.337). Catalysed by 1,2-diacylglycerol 3-alpha-glucosyltransferase: Loa_01866.
* Taurocholate <=> Cholic acid. Taurocholate + H2O <=> Cholic acid + Taurine (R02797, EC 3.5.1.24). Catalysed by choloylglycine hydrolase: Loa_02519.
* Glycocholate <=> Cholic acid. Glycocholate + H2O <=> Cholic acid + Glycine (R05835, EC 3.5.1.24). Catalysed by choloylglycine hydrolase: Loa_02519.
* CDP-diacylglycerol <=> Phosphatidylglycerophosphate. CDP-diacylglycerol + sn-Glycerol 3-phosphate <=> CMP + Phosphatidylglycerophosphate (R01801, EC 2.7.8.5). Catalysed by CDP-diacylglycerol---glycerol-3-phosphate 3-phosphatidyltransferase: Loa_00909.
* Phosphatidylglycerophosphate <=> Phosphatidylglycerol. Phosphatidylglycerophosphate + H2O <=> Phosphatidylglycerol + Orthophosphate (R02029, EC 3.1.3.27). Catalysed by phosphatidylglycerophosphatase A: Loa_01027.
* CDP-diacylglycerol + Phosphatidylglycerol <=> Cardiolipin. Phosphatidylglycerol + CDP-diacylglycerol <=> Cardiolipin + CMP (R02030, EC 2.7.8.41). Catalysed by cardiolipin synthase (CMP-forming): Loa_02740.
* D-Glucose 6-phosphate <=> D-Fructose 6-phosphate (R00771, EC 5.3.1.9). Catalysed by glucose-6-phosphate isomerase: pgi.
* D-Ornithine <=> 5-Amino-2-oxopentanoic acid. D-Ornithine + 2-Oxo acid <=> 5-Amino-2-oxopentanoic acid + D-Amino acid (R02459, EC 2.6.1.21). Catalysed by D-alanine transaminase: ala.
* Glutathione <=> Cys-Gly. Glutathione + H2O <=> Cys-Gly + L-Glutamate (R00494, EC 3.4.19.13). Catalysed by gamma-glutamyltranspeptidase / glutathione hydrolase: Loa_00554.
* Cys-Gly <=> Glycine + L-Cysteine. Cys-Gly + H2O <=> L-Cysteine + Glycine (R00899, EC 3.4.11.1, 3.4.11.2). Catalysed by leucyl aminopeptidase: Loa_00844, Loa_00848; aminopeptidase N: Loa_02752.
* Glutathione <=> (5-L-Glutamyl)-L-amino acid. Glutathione + L-Amino acid <=> Cys-Gly + (5-L-Glutamyl)-L-amino acid (R01262, EC 2.3.2.2). Catalysed by gamma-glutamyltranspeptidase / glutathione hydrolase: Loa_00554.
* R-S-Glutathione <=> R-S-Cysteinylglycine. R-S-Glutathione + H2O <=> R-S-Cysteinylglycine + L-Glutamate (R03916, EC 2.3.2.2). Catalysed by gamma-glutamyltranspeptidase / glutathione hydrolase: Loa_00554.
* R-S-Cysteinylglycine <=> S-Substituted L-cysteine. R-S-Cysteinylglycine + H2O <=> S-Substituted L-cysteine + Glycine (R04951, EC 3.4.11.1, 3.4.11.2). Catalysed by leucyl aminopeptidase: Loa_00844, Loa_00848; aminopeptidase N: Loa_02752.
* Glutathione disulfide <=> Glutathione. Hydrogen peroxide + 2 Glutathione <=> Glutathione disulfide + 2 H2O (R00274, EC 1.11.1.9). Catalysed by glutathione peroxidase: Loa_00171.
* 4-Hydroxy-2-oxoglutarate <=> Glyoxylate. 4-Hydroxy-2-oxoglutarate <=> Pyruvate + Glyoxylate (R00470, EC 4.1.3.42). Catalysed by 2-dehydro-3-deoxyphosphogluconate aldolase / (4S)-4-hydroxy-2-oxoglutarate aldolase: eda1, eda2.
* L-Asparagine <=> L-Aspartate. L-Asparagine + H2O <=> L-Aspartate + Ammonia (R00485, EC 3.5.1.1). Catalysed by L-asparaginase: Loa_02920.
* L-Asparagine <=> L-Aspartate. ATP + L-Aspartate + L-Glutamine + H2O <=> AMP + Diphosphate + L-Asparagine + L-Glutamate (R00578, EC 6.3.5.4). Catalysed by asparagine synthase (glutamine-hydrolysing): Loa_02075, Loa_02091, Loa_02092.
* ITP <=> IMP. ITP + H2O <=> IMP + Diphosphate (R00720, EC 3.6.1.66). Catalysed by XTP/dITP diphosphohydrolase: Loa_00708.
* ITP <=> IDP. ATP + IDP <=> ADP + ITP (R00722, EC 2.7.4.6). Catalysed by nucleoside-diphosphate kinase: Loa_01555.
* Acyl-[acyl-carrier protein] <=> trans-2,3-Dehydroacyl-[acyl-carrier protein]. Acyl-[acyl-carrier protein] + NADP+ <=> trans-2,3-Dehydroacyl-[acyl-carrier protein] + NADPH + H+ (R01404, EC 1.3.1.10, 1.3.1.104). Catalysed by enoyl-[acyl-carrier protein] reductase I: Loa_00886; enoyl-[acyl-carrier protein] reductase III: Loa_00420.
* Deoxycytidine <=> dCMP. dCMP + H2O <=> Deoxycytidine + Orthophosphate (R01664, EC 3.1.3.5). Catalysed by 5'/3'-nucleotidase: surE.
* Pyridoxal <=> Pyridoxamine. Pyridoxamine + H2O + Oxygen <=> Pyridoxal + Ammonia + Hydrogen peroxide (R01710, EC 1.4.3.5). Catalysed by pyridoxamine 5'-phosphate oxidase: pdxH, Loa_02065.
* Pyridoxal <=> Pyridoxine. Pyridoxine + Oxygen <=> Pyridoxal + Hydrogen peroxide (R01711, EC 1.4.3.5). Catalysed by pyridoxamine 5'-phosphate oxidase: pdxH, Loa_02065.
* (R)-S-Lactoylglutathione <=> (R)-Lactate. (R)-S-Lactoylglutathione + H2O <=> Glutathione + (R)-Lactate (R01736, EC 3.1.2.6). Catalysed by hydroxyacylglutathione hydrolase: Loa_01963.
* N-Methylhistamine <=> Methylimidazole acetaldehyde. N-Methylhistamine + H2O + Oxygen <=> Methylimidazole acetaldehyde + Ammonia + Hydrogen peroxide (R04674, EC 1.4.3.4). Catalysed by monoamine oxidase: Loa_00117.
* Nicotinamide-beta-riboside <=> Nicotinamide. Nicotinamide-beta-riboside + Orthophosphate <=> Nicotinamide + alpha-D-Ribose 1-phosphate (R02294, EC 2.4.2.1). Catalysed by purine-nucleoside phosphorylase: Loa_01779.
* Nicotinamide-beta-riboside <=> Nicotinamide D-ribonucleotide. Nicotinamide D-ribonucleotide + H2O <=> Nicotinamide-beta-riboside + Orthophosphate (R02323, EC 3.1.3.5). Catalysed by 5'/3'-nucleotidase: surE.
* Nicotinamide D-ribonucleotide <=> NAD+. NAD+ + H2O <=> AMP + Nicotinamide D-ribonucleotide (R00103, EC 3.6.1.22). Catalysed by NAD+ diphosphatase: Loa_02607.
* Nicotinamide D-ribonucleotide <=> NAD+. ATP + Nicotinamide D-ribonucleotide <=> Diphosphate + NAD+ (R00137, EC 2.7.7.18). Catalysed by nicotinate-nucleotide adenylyltransferase: Loa_01642.
* Deoxycytidine <=> Deoxyuridine. Deoxycytidine + H2O <=> Deoxyuridine + Ammonia (R02485, EC 3.5.4.5). Catalysed by cytidine deaminase: Loa_01778.
* Deoxyuridine <=> dUMP. dUMP + H2O <=> Deoxyuridine + Orthophosphate (R02102, EC 3.1.3.5). Catalysed by 5'/3'-nucleotidase: surE.
* Deoxyuridine <=> Uracil. Deoxyuridine + Orthophosphate <=> Uracil + 2-Deoxy-D-ribose 1-phosphate (R02484, EC 2.4.2.3, 2.4.2.4, 2.4.2.1). Catalysed by uridine phosphorylase: Loa_01797, Loa_01798; thymidine phosphorylase: Loa_01300; purine-nucleoside phosphorylase: Loa_01779.
* beta-D-Fructose 6-phosphate <=> alpha-D-Glucose 6-phosphate. alpha-D-Glucose 6-phosphate <=> beta-D-Fructose 6-phosphate (R02740, EC 5.3.1.9). Catalysed by glucose-6-phosphate isomerase: pgi.
* 2-Deoxy-D-ribose 1-phosphate <=> 2-Deoxy-D-ribose 5-phosphate (R02749, EC 5.4.2.7). Catalysed by phosphopentomutase: Loa_02470.
* 2-Deoxy-D-ribose 5-phosphate <=> D-Glyceraldehyde 3-phosphate. 2-Deoxy-D-ribose 5-phosphate <=> D-Glyceraldehyde 3-phosphate + Acetaldehyde (R01066, EC 4.1.2.4). Catalysed by deoxyribose-phosphate aldolase: Loa_01780.
* 3-Oxoacyl-[acyl-carrier protein] <=> (3R)-3-Hydroxyacyl-[acyl-carrier protein]. (3R)-3-Hydroxyacyl-[acyl-carrier protein] + NADP+ <=> 3-Oxoacyl-[acyl-carrier protein] + NADPH + H+ (R02767, EC 1.1.1.100). Catalysed by 3-oxoacyl-[acyl-carrier protein] reductase: Loa_01126.
* (3R)-3-Hydroxyacyl-[acyl-carrier protein] <=> trans-2,3-Dehydroacyl-[acyl-carrier protein]. (3R)-3-Hydroxyacyl-[acyl-carrier protein] <=> trans-2,3-Dehydroacyl-[acyl-carrier protein] + H2O (R10208, EC 4.2.1.59). Catalysed by 3-hydroxyacyl-[acyl-carrier-protein] dehydratase: fabZ.
* UDP-N-acetylmuramoyl-L-alanine <=> UDP-N-acetylmuramoyl-L-alanyl-D-glutamate. ATP + UDP-N-acetylmuramoyl-L-alanine + D-Glutamate <=> ADP + Orthophosphate + UDP-N-acetylmuramoyl-L-alanyl-D-glutamate (R02783, EC 6.3.2.9). Catalysed by UDP-N-acetylmuramoylalanine--D-glutamate ligase: Loa_00572.
* UDP-N-acetylmuramoyl-L-alanyl-gamma-D-glutamyl-L-lysine <=> UDPMurNAc(oyl-L-Ala-D-gamma-Glu-L-Lys-D-Ala-D-Ala). ATP + UDP-N-acetylmuramoyl-L-alanyl-gamma-D-glutamyl-L-lysine + D-Alanyl-D-alanine <=> ADP + Orthophosphate + UDPMurNAc(oyl-L-Ala-D-gamma-Glu-L-Lys-D-Ala-D-Ala) (R04573, EC 6.3.2.10). Catalysed by UDP-N-acetylmuramoyl-tripeptide--D-alanyl-D-alanine ligase: Loa_00570.
* UDPMurNAc(oyl-L-Ala-D-gamma-Glu-L-Lys-D-Ala-D-Ala) <=> MurAc(oyl-L-Ala-D-gamma-Glu-L-Lys-D-Ala-D-Ala)-diphospho-undecaprenol. UDPMurNAc(oyl-L-Ala-D-gamma-Glu-L-Lys-D-Ala-D-Ala) + di-trans,poly-cis-Undecaprenyl phosphate <=> UMP + MurAc(oyl-L-Ala-D-gamma-Glu-L-Lys-D-Ala-D-Ala)-diphospho-undecaprenol (R05629, EC 2.7.8.13). Catalysed by phospho-N-acetylmuramoyl-pentapeptide-transferase: Loa_00571.
* MurAc(oyl-L-Ala-D-gamma-Glu-L-Lys-D-Ala-D-Ala)-diphospho-undecaprenol <=> Undecaprenyl-diphospho-N-acetylmuramoyl-(N-acetylglucosamine)-L-alanyl-gamma-D-glutamyl-L-lysyl-D-alanyl-D-alanine. MurAc(oyl-L-Ala-D-gamma-Glu-L-Lys-D-Ala-D-Ala)-diphospho-undecaprenol + UDP-N-acetyl-alpha-D-glucosamine <=> Undecaprenyl-diphospho-N-acetylmuramoyl-(N-acetylglucosamine)-L-alanyl-gamma-D-glutamyl-L-lysyl-D-alanyl-D-alanine + UDP (R05662, EC 2.4.1.227). Catalysed by UDP-N-acetylglucosamine--N-acetylmuramyl-(pentapeptide) pyrophosphoryl-undecaprenol N-acetylglucosamine transferase: Loa_01213.
* XTP <=> Xanthosine 5'-phosphate. XTP + H2O <=> Xanthosine 5'-phosphate + Diphosphate (R02720, EC 3.6.1.66). Catalysed by XTP/dITP diphosphohydrolase: Loa_00708.
* 5-Hydroxyindoleacetaldehyde <=> Serotonin. Serotonin + H2O + Oxygen <=> 5-Hydroxyindoleacetaldehyde + Ammonia + Hydrogen peroxide (R02908, EC 1.4.3.4). Catalysed by monoamine oxidase: Loa_00117.
* Pantetheine <=> Pantetheine 4'-phosphate. ATP + Pantetheine <=> ADP + Pantetheine 4'-phosphate (R02971, EC 2.7.1.33). Catalysed by type III pantothenate kinase: Loa_02129.
* UDP-N-acetylmuramoyl-L-alanine <=> UDP-N-acetylmuramate. ATP + UDP-N-acetylmuramate + L-Alanine <=> ADP + Orthophosphate + UDP-N-acetylmuramoyl-L-alanine (R03193, EC 6.3.2.8). Catalysed by UDP-N-acetylmuramate--alanine ligase: Loa_00574.
* 2-Carboxy-2,5-dihydro-5-oxofuran-2-acetate <=> 2-Oxo-2,3-dihydrofuran-5-acetate. 2-Carboxy-2,5-dihydro-5-oxofuran-2-acetate <=> 2-Oxo-2,3-dihydrofuran-5-acetate + CO2 (R03470, EC 4.1.1.44). Catalysed by 4-carboxymuconolactone decarboxylase: Loa_02227.
* 3'-AMP <=> Adenosine. 3'-AMP + H2O <=> Adenosine + Orthophosphate (R01562, EC 3.1.3.6). Catalysed by 5'/3'-nucleotidase: surE.
* 3'-UMP <=> Uridine. 3'-UMP + H2O <=> Uridine + Orthophosphate (R01877, EC 3.1.3.6). Catalysed by 5'/3'-nucleotidase: surE.
* Carbamate <=> Carbamoyl phosphate. ATP + Carbamate <=> ADP + Carbamoyl phosphate (R01395, EC 6.3.5.5). Catalysed by carbamoyl-phosphate synthase large subunit: Loa_02293; carbamoyl-phosphate synthase small subunit: Loa_02300.
* L-Selenocysteine <=> L-Alanine + Hydrogen selenide. L-Selenocysteine + Reduced acceptor <=> Hydrogen selenide + L-Alanine + Acceptor (R03599, EC 4.4.1.16). Catalysed by cysteine desulfurase / selenocysteine lyase: sufS (Loa_02280).
* Glutaminyl-tRNA <=> L-Glutamine. ATP + L-Glutamine + tRNA(Gln) <=> AMP + Diphosphate + Glutaminyl-tRNA (R03652, EC 6.1.1.18). Catalysed by glutaminyl-tRNA synthetase: Loa_01955.
* Aminoacetone <=> Methylglyoxal. Aminoacetone + H2O + Oxygen <=> Methylglyoxal + Ammonia + Hydrogen peroxide (R02529, EC 1.4.3.4). Catalysed by monoamine oxidase: Loa_00117.
* Phylloquinone <=> Phylloquinol. Phylloquinone + NADH + H+ <=> Phylloquinol + NAD+ (R03816, EC 1.6.5.2). Catalysed by NAD(P)H dehydrogenase (quinone): Loa_01387, Loa_02458.
* Glutaminyl-tRNA <=> L-Glutamyl-tRNA(Gln). Glutaminyl-tRNA + L-Glutamate + Orthophosphate + ADP <=> L-Glutamyl-tRNA(Gln) + L-Glutamine + ATP + H2O (R03905, EC 6.3.5.7). Catalysed by aspartyl-tRNA(Asn)/glutamyl-tRNA(Gln) amidotransferase subunit A: Loa_01736; aspartyl-tRNA(Asn)/glutamyl-tRNA(Gln) amidotransferase subunit B: Loa_01737; aspartyl-tRNA(Asn)/glutamyl-tRNA(Gln) amidotransferase subunit C: Loa_01735.
* 3'-CMP <=> Cytidine. 3'-CMP + H2O <=> Cytidine + Orthophosphate (R02370, EC 3.1.3.6). Catalysed by 5'/3'-nucleotidase: surE.
* 3-Hydroxyisovaleryl-CoA <=> 3-Methylcrotonyl-CoA. 3-Hydroxyisovaleryl-CoA <=> 3-Methylcrotonyl-CoA + H2O (R04137, EC 4.2.1.17). Catalysed by 3-hydroxyacyl-CoA dehydrogenase / enoyl-CoA hydratase / 3-hydroxybutyryl-CoA epimerase: fadB.
* (2S,3S)-3-Hydroxy-2-methylbutanoyl-CoA <=> 2-Methylacetoacetyl-CoA. (2S,3S)-3-Hydroxy-2-methylbutanoyl-CoA + NAD+ <=> 2-Methylacetoacetyl-CoA + NADH + H+ (R04203, EC 1.1.1.35). Catalysed by 3-hydroxyacyl-CoA dehydrogenase / enoyl-CoA hydratase / 3-hydroxybutyryl-CoA epimerase: fadB.
* (2S,3S)-3-Hydroxy-2-methylbutanoyl-CoA <=> 2-Methylbut-2-enoyl-CoA. (2S,3S)-3-Hydroxy-2-methylbutanoyl-CoA <=> 2-Methylbut-2-enoyl-CoA + H2O (R04204, EC 4.2.1.17). Catalysed by 3-hydroxyacyl-CoA dehydrogenase / enoyl-CoA hydratase / 3-hydroxybutyryl-CoA epimerase: fadB.
* 5-Hydroxykynurenamine <=> 4,6-Dihydroxyquinoline. 5-Hydroxykynurenamine + H2O + Oxygen <=> 4,6-Dihydroxyquinoline + Ammonia + Hydrogen peroxide + H2O (R04908, EC 1.4.3.4). Catalysed by monoamine oxidase: Loa_00117.
* Se-Methyl-L-selenocysteine <=> Methaneselenol. Se-Methyl-L-selenocysteine + H2O <=> Pyruvate + Ammonia + Methaneselenol (R09366, EC 4.4.1.1). Catalysed by cystathionine gamma-lyase: Loa_01894.
* L-Selenomethionine <=> Methaneselenol. L-Selenomethionine + H2O <=> Methaneselenol + Ammonia + 2-Oxobutanoate (R04770, EC 4.4.1.1). Catalysed by cystathionine gamma-lyase: Loa_01894.
* L-Selenomethionine <=> Selenomethionyl-tRNA(Met). ATP + L-Selenomethionine + tRNA(Met) <=> AMP + Diphosphate + Selenomethionyl-tRNA(Met) (R04773, EC 6.1.1.10). Catalysed by methionyl-tRNA synthetase: Loa_02927.
* Guanosine 3'-phosphate <=> Guanosine. Guanosine 3'-phosphate + H2O <=> Guanosine + Orthophosphate (R02148, EC 3.1.3.6). Catalysed by 5'/3'-nucleotidase: surE.
* L-Allothreonine <=> Glycine. L-Allothreonine <=> Glycine + Acetaldehyde (R06171, EC 4.1.2.48). Catalysed by threonine aldolase: Loa_01575.
* L-Allothreonine <=> L-2-Amino-3-oxobutanoic acid. L-Allothreonine + NADP+ <=> L-2-Amino-3-oxobutanoic acid + NADPH + H+ (R10851, EC 1.1.1.381). Catalysed by 3-hydroxy acid dehydrogenase / malonic semialdehyde reductase: Loa_02425.
* (S)-2-Aminobutanoate <=> gamma-L-Glutamyl-L-2-aminobutyrate. ATP + L-Glutamate + (S)-2-Aminobutanoate <=> ADP + Orthophosphate + gamma-L-Glutamyl-L-2-aminobutyrate (R10993, EC 6.3.2.2). Catalysed by glutamate---cysteine ligase: Loa_02247.
* gamma-L-Glutamyl-L-2-aminobutyrate <=> Ophthalmate. ATP + gamma-L-Glutamyl-L-2-aminobutyrate + Glycine <=> ADP + Orthophosphate + Ophthalmate (R10994, EC 6.3.2.3). Catalysed by glutathione synthase: Loa_02246.
* H. pylori KDO2-lipid IVA <=> Stearoyl-KDO2-lipid IVA. Octadecanoyl-[acyl-carrier protein] + H. pylori KDO2-lipid IVA <=> Stearoyl-KDO2-lipid IVA + Acyl-carrier protein (R12193, EC 2.3.1.-). Catalysed by Kdo2-lipid IVA lauroyltransferase/acyltransferase: Loa_00427.
* Acyl-[acyl-carrier protein] <=> Acyl phosphate. Acyl-[acyl-carrier protein] + Orthophosphate <=> Acyl phosphate + Acyl-carrier protein (R12240, EC 2.3.1.274). Catalysed by phosphate acyltransferase: plsX (Loa_01122).
* Acyl-[acyl-carrier protein] + Malonyl-[acyl-carrier protein] <=> 3-Oxoacyl-[acyl-carrier protein] + CO2 + Acyl-carrier protein (R02768, EC 2.3.1.179, 2.3.1.41). Catalysed by 3-oxoacyl-[acyl-carrier-protein] synthase I: Loa_00426; 3-oxoacyl-[acyl-carrier-protein] synthase II: Loa_00127, Loa_00425, Loa_00747, Loa_01128.

Other genes on the map
* Loa_02684: ubiquinol-cytochrome c reductase, iron-sulfur, subunit [K00411; EC 7.1.1.8]
* Loa_02683: cytochrome b, subunit of the bc complex [K00412]
* Loa_02681: cytochrome c1 [K00413]
* Loa_00204: fatty-acid desaturase [K00507; EC 1.14.19.1]
* Loa_00558: fatty-acid desaturase [K00507; EC 1.14.19.1]
* Loa_01383: fatty-acid desaturase [K00507; EC 1.14.19.1]
* Loa_02900: F0F1-type ATP synthase, subunit a [K02108]
* Loa_02898: ATP synthase, F0, subunit b [K02109]
* Loa_02899: ATP synthase, F0, subunit c [K02110]
* Loa_02896: proton translocating ATP synthase, F1 alpha, subunit [K02111; EC 7.1.2.2, 7.2.2.1]
* Loa_02894: ATP synthase, F1 beta, subunit [K02112; EC 7.1.2.2, 7.2.2.1]
* Loa_02897: ATP synthase, F1 delta, subunit [K02113]
* Loa_02893: ATP synthase, F1 epsilon, subunit [K02114]
* Loa_02895: ATP synthase, F1 gamma, subunit [K02115]
* Loa_02845: cytochrome oxidase assembly factor [K02258]
* Loa_02844: cytochrome c oxidase, subunit I [K02274; EC 7.1.1.9]
* Loa_02843: cytochrome c oxidase, subunit II [K02275; EC 7.1.1.9]
* Loa_02846: heme/copper-type cytochrome/quinol oxidase, subunit 3 [K02276; EC 7.1.1.9]
* Loa_00490: cytochrome o ubiquinol oxidase, subunit III [K02299]
* Loa_00489: heme/copper-type cytochrome/quinol oxidase, subunit 4 [K02300]
* Loa_00667: ADP-heptose:LPS heptosyltransferase [K02843; EC 2.4.99.24]
* Loa_00668: lipid A core - O-antigen ligase-related enzyme [K02847; EC 2.4.99.26]
* Loa_02125: cell division protein FtsI/penicillin-binding protein 2 [K03587; EC 3.4.16.4]
* Loa_01150: penicillin-binding protein, 1A family [K05366; EC 2.4.99.28, 3.4.16.4]
* Loa_01107: penicillin-binding protein 2 [K05515; EC 3.4.16.4]
* dacC (Loa_01652): D-alanyl-D-alanine carboxypeptidase [K07258; EC 3.4.16.4]
* Loa_00594: D-alanyl-D-alanine carboxypeptidase, serine-type, PBP4 family [K07259; EC 3.4.16.4, 3.4.21.-]

Modules complete in this genome
* Shikimate pathway, phosphoenolpyruvate + erythrose-4P => chorismate (M00022)
* Tryptophan biosynthesis, chorismate => tryptophan (M00023)
* C10-C20 isoprenoid biosynthesis, bacteria (M00364)
* Histidine biosynthesis, PRPP => histidine (M00026)
* Adenine ribonucleotide biosynthesis, IMP => ADP,ATP (M00049)
* Guanine ribonucleotide biosynthesis, IMP => GDP,GTP (M00050)
* Pyrimidine ribonucleotide biosynthesis, UMP => UDP/UTP,CDP/CTP (M00052)
* Deoxyribonucleotide biosynthesis, ADP/GDP/CDP/UDP => dATP/dGTP/dCTP/dUTP (M00053)
* beta-Oxidation, acyl-CoA synthesis (M00086)
* CMP-KDO biosynthesis, ribulose-5P => CMP-KDO (M00063)
* Histidine degradation, histidine => N-formiminoglutamate => glutamate (M00045)
* NADH:quinone oxidoreductase, prokaryotes (M00144)
* Succinate dehydrogenase, prokaryotes (M00149)
* Citrate cycle, first carbon oxidation, oxaloacetate => 2-oxoglutarate (M00010)
* Citrate cycle, second carbon oxidation, 2-oxoglutarate => oxaloacetate (M00011)
* Glycolysis, core module involving three-carbon compounds (M00002)
* PRPP biosynthesis, ribose-5P => PRPP (M00005)
* NAD biosynthesis, aspartate => quinolinate => NAD (M00115)
* Ubiquinone biosynthesis, prokaryotes, chorismate (+ polyprenyl-PP) => ubiquinol (M00117)
* Glutathione biosynthesis, glutamate => glutathione (M00118)
* Entner-Doudoroff pathway, glucose-6P => glyceraldehyde-3P + pyruvate (M00008)
* Citrate cycle (TCA cycle, Krebs cycle) (M00009)
* Proline biosynthesis, glutamate => proline (M00015)
* Lysine biosynthesis, succinyl-DAP pathway, aspartate => lysine (M00016)
* Coenzyme A biosynthesis, pantothenate => CoA (M00120)
* Heme biosynthesis, plants and bacteria, glutamate => heme (M00121)
* Biotin biosynthesis, pimeloyl-ACP/CoA => biotin (M00123)
* Cytochrome bc1 complex respiratory unit (M00151)
* Cytochrome c oxidase, prokaryotes (M00155)
* Glycine cleavage system (M00621)
* Cytochrome o ubiquinol oxidase (M00417)
* Pimeloyl-ACP biosynthesis, BioC-BioH pathway, malonyl-ACP => pimeloyl-ACP (M00572)
* F-type ATPase, prokaryotes and chloroplasts (M00157)
* Fatty acid biosynthesis, initiation (M00082)
* Fatty acid biosynthesis, elongation (M00083)
* Pyruvate oxidation, pyruvate => acetyl-CoA (M00307)
* beta-Oxidation (M00087)
* Phosphatidylcholine (PC) biosynthesis, PE => PC (M00091)
* Lipoic acid biosynthesis, plants and bacteria, octanoyl-ACP => dihydrolipoyl-E2/H (M00881)
* Pyrimidine deoxyribonucleotide biosynthesis, UDP => dTTP (M00938)
* Proline degradation, proline => glutamate (M00970)
* UDP-GlcNAc biosynthesis, prokaryotes, Fru-6P => UDP-GlcNAc (M00909)
* Thiamine salvage pathway, HMP/HET => TMP (M00899)
* UDP-MurNAc biosynthesis, Fru-6P => UDP-MurNAc (M00995)
* PreQ1 biosynthesis, GTP => 7-Aminomethyl-7-deazaguanine (M00988)
* UDP-GlcA/GalA biosynthesis, UDP-Glc => UDP-GlcA => UDP-GalA (M00999)
* Methylcitrate cycle (M00982)
* GDP-Man biosynthesis, Fru-6P => GDP-Man (M01000)
